One subsystem of 698954.3 (emmamglass/bacterialvaginosis_interactions), a genome-scale metabolic model of Gardnerella vaginalis 6420B: 34 reactions and 32 genes.
The model file names no subsystems; reactions are grouped by the subsystem or pathway that their identifiers have in BiGG, VMH, KEGG or MetaCyc, so a group may be only a fragment of its pathway.
Identifiers like gva:HMPREF0424_0917 are KEGG genes, often of other species, which seem to stand in for this genome's matching genes.

reaction | equation | compartment | EC | gene rule | PMID
CARBPSYN-RXN | H2CO3 + H2O + 2 ATP + L-Glutamine => Carbamoylphosphate + 2 ADP + Phosphate + L-Glutamate + 2 H+ | cytosol | 6.3.5.5 | gva:HMPREF0424_0917 or haxi:HAALTHF_04080n or gva:HMPREF0424_0918 | -
ASPCARBTRANS-RXN | L-Aspartate + Carbamoylphosphate => Phosphate + H+ + N-Carbamoyl-L-aspartate | cytosol | 2.1.3.2 | gva:HMPREF0424_0927 | -
Dihydroorotase | N-Carbamoyl-L-aspartate + H+ <=> S-Dihydroorotate + H2O | cytosol | 3.5.2.3 | gva:HMPREF0424_0926 | -
(S)-Dihydroorotate:Nad+ Oxidoreductase | NAD + S-Dihydroorotate <=> Orotate + NADH + H+ | cytosol | 1.3.1.14, 1.3.3.2 | gva:HMPREF0424_0923 | -
OPRT | PPi + H+ + Orotidylic acid <=> PRPP + Orotate | cytosol | 2.4.2.10 | gva:HMPREF0424_0921 | -
UMP diphosphorylase | Uracil + PRPP => PPi + H+ + UMP | cytosol | 2.4.2.9 | gvg:HMPREF0421_20089 | -
Rxnqt-4150 | UMP + H2O => Uridine + Phosphate | cytosol | 3.1.3.5 | bana:BARAN1_0251 | -
Uridine:Phosphate Alpha-D-Ribosyltransferase | Phosphate + Uridine <=> Uracil + Ribose 1-phosphate | cytosol | 2.4.2.2, 2.4.2.3 | atm:ANT_25940 | -
deoxyuridine:orthophosphate 2-deoxy-D-ribosyltransferase | Phosphate + Deoxyuridine <=> deoxyribose-1-phosphate + Uracil | cytosol | 2.4.2.1, 2.4.2.23, 2.4.2.3 | atm:ANT_25940 | -
dUTP:uridine 5'-phosphotransferase | Uridine + dUTP <=> H+ + UMP + dUDP | cytosol | 2.7.1.48 | - | -
Ump Kinase | ATP + H+ + UMP <=> ADP + UDP | cytosol | 2.7.4.14, 2.7.4.22, 2.7.4.4 | gva:HMPREF0424_0807 or celh:GXP71_06300 | -
2'-Deoxyuridine 5'-diphosphate:oxidized-thioredoxin | UDP + trdrd <=> dUDP + H2O + trdox | cytosol | 1.17.4.1 | gvg:HMPREF0421_21333 or kcr:Kcr_0134 or gva:HMPREF0424_0177 | -
ATP:dUMP phosphotransferase | ATP + H+ + dUMP <=> ADP + dUDP | cytosol | 2.7.4.4, 2.7.4.9 | gva:HMPREF0424_1272 | -
Thioredoxin Reductase (Nadph) | trdox + NADPH + H+ <=> trdrd + NADP | cytosol | 1.6.4.5, 1.8.1.9 | sfu:Sfum_3874 or gva:HMPREF0424_0054 or ffa:FFWV33_10370 or tpr:Tpau_2496 | -
2'-Deoxycytidine diphosphate:oxidized-thioredoxin 2'-oxidoreductase | CDP + trdrd <=> dCDP + H2O + trdox | cytosol | 1.17.4.1 | gvg:HMPREF0421_21333 or kcr:Kcr_0134 or gva:HMPREF0424_0177 | -
Cytidylate Kinase | ATP + H+ + dCMP <=> ADP + dCDP | cytosol | 2.7.4.14, 2.7.4.25 | celh:GXP71_06300 | -
(S)-dihydroorotate:quinone oxidoreductase | Chinone + S-Dihydroorotate <=> Quinol + Orotate | cytosol | 1.3.5.2 | gva:HMPREF0424_0305 | -
5'-Nucleotidase (Dcmp) | dCMP + H2O => Deoxycytidine + Phosphate | cytosol | 3.1.3.-, 3.1.3.5 | bana:BARAN1_0251 | -
Cytidine-5'-Monophosphate Phosphohydrolase | CMP + H2O => Cytidine + Phosphate | cytosol | 3.1.3.5, 3.1.3.91 | bana:BARAN1_0251 | -
ODCase | Orotidylic acid + H+ => CO2 + UMP | cytosol | 4.1.1.23 | gva:HMPREF0424_0916 or gva:HMPREF0424_0925 | -
Cytidine-5'-Monophosphate Phosphoribohydrolase | H2O + CMP <=> Cytosine + alpha-D-Ribose 5-phosphate | cytosol | 3.2.2.10 | xpo:XPG1_2741 | -
Cytidylate Kinase | ATP + CMP + H+ <=> ADP + CDP | cytosol | 2.7.4.14, 2.7.4.25 | celh:GXP71_06300 | -
ATP:pseudouridine 5'-phosphotransferase | Pseudouridine + ATP <=> Pseudouridine 5'-phosphate + ADP + H+ | cytosol | 2.7.1.83 | gva:HMPREF0424_0317 | -
P1,P4-Bis(5'-Uridyl)-Tetraphosphate Uridylohydrolase | UppppU + H2O => UTP + H+ + UMP | cytosol | 3.6.1.17 | pas:Pars_2202 | -
CTP synthase | H2O + ATP + L-Glutamine + UTP => CTP + ADP + Phosphate + L-Glutamate + 2 H+ | cytosol | 6.3.4.2 | gva:HMPREF0424_0382 | -
CTP aminohydrolase | H2O + CTP + H+ <=> NH3 + UTP | cytosol | 3.5.4.13 | gva:HMPREF0424_1348 | -
Utp:Ammonia Ligase (Adp-Forming) | ATP + NH3 + UTP => ADP + Phosphate + CTP + 2 H+ | cytosol | 6.3.4.2 | gva:HMPREF0424_0382 | -
Dctp Deaminase | dCTP + H2O + H+ <=> NH3 + dUTP | cytosol | 3.5.4.13 | gva:HMPREF0424_1348 | -
Dutp Pyrophosphatase | dUTP + H2O => dUMP + PPi + 2 H+ | cytosol | 3.6.1.19, 3.6.1.23 | cst:CLOST_0588 or gva:HMPREF0424_0703 or gva:HMPREF0424_0340 | -
5'-Nucleotidase (Dump) | H2O + dUMP => Deoxyuridine + Phosphate | cytosol | 3.1.3.5 | bana:BARAN1_0251 | -
5,10-Methylenetetrahydrofolate:dUMP C-methyltransferase | 5-10-Methylenetetrahydrofolate + dUMP => dTMP + Dihydrofolate | cytosol | 2.1.1.45 | gva:HMPREF0424_0404 | -
5'-nucleotidase (dTMP) | dTMP + H2O => Thymidine + Phosphate | cytosol | 3.1.3.35, 3.1.3.5 | bana:BARAN1_0251 | -
Thymidylate Kinase | ATP + H+ + dTMP <=> dTDP + ADP | cytosol | 2.7.4.12, 2.7.4.13, 2.7.4.9 | gva:HMPREF0424_1272 | -
Atp:Dtdp Phosphotransferase | ATP + dTDP <=> TTP + ADP | cytosol | 2.7.4.6 | - | -

Subsystem: Pyrimidine metabolism